# Glycine, serine and threonine metabolism - Haemophilus influenzae CGSHiCZ412602
KEGG pathway hia00260
Organism: Haemophilus influenzae CGSHiCZ412602 (Prokaryotes > Bacteria > other Gammaproteobacteria > Haemophilus)
Genes are placed on KEGG's reference pathway by orthology. The organism may not use every step.
Class: Metabolism > Amino acid metabolism

[Threonine biosynthesis, aspartate => homoserine => threonine (module M00018, complete in this genome)]
Step 1: L-Aspartate => 4-Phospho-L-aspartate. ATP + L-Aspartate <=> ADP + 4-Phospho-L-aspartate (R00480, EC 2.7.2.4). Catalysed by bifunctional aspartokinase / homoserine dehydrogenase 1: H733_0646.
Step 2: 4-Phospho-L-aspartate => L-Aspartate 4-semialdehyde. L-Aspartate 4-semialdehyde + Orthophosphate + NADP+ <=> 4-Phospho-L-aspartate + NADPH + H+ (R02291, EC 1.2.1.11). Catalysed by aspartate-semialdehyde dehydrogenase: H733_0534.
Step 3: L-Aspartate 4-semialdehyde <=> L-Homoserine. L-Homoserine + NAD+ <=> L-Aspartate 4-semialdehyde + NADH + H+ (R01773, EC 1.1.1.3). Catalysed by bifunctional aspartokinase / homoserine dehydrogenase 1: H733_0646. Alternatively: L-Homoserine + NADP+ <=> L-Aspartate 4-semialdehyde + NADPH + H+ (R01775, EC 1.1.1.3). Catalysed by bifunctional aspartokinase / homoserine dehydrogenase 1: H733_0646.
Step 4: L-Homoserine => O-Phospho-L-homoserine. ATP + L-Homoserine <=> ADP + O-Phospho-L-homoserine (R01771, EC 2.7.1.39). Catalysed by homoserine kinase: H733_0647.
Step 5: O-Phospho-L-homoserine => L-Threonine. O-Phospho-L-homoserine + H2O <=> L-Threonine + Orthophosphate (R01466, EC 4.2.3.1). Catalysed by threonine synthase: H733_0648.

[Serine biosynthesis, glycerate-3P => serine (module M00020, complete in this genome)]
Step 1: 3-Phospho-D-glycerate <=> 3-Phosphonooxypyruvate. 3-Phospho-D-glycerate + NAD+ <=> 3-Phosphonooxypyruvate + NADH + H+ (R01513, EC 1.1.1.95). Catalysed by D-3-phosphoglycerate dehydrogenase / 2-oxoglutarate reductase: H733_0357.
Step 2: 3-Phosphonooxypyruvate <=> O-Phospho-L-serine. O-Phospho-L-serine + 2-Oxoglutarate <=> 3-Phosphonooxypyruvate + L-Glutamate (R04173, EC 2.6.1.52). Catalysed by phosphoserine aminotransferase: H733_1287.
Step 3: O-Phospho-L-serine => L-Serine. O-Phospho-L-serine + H2O <=> L-Serine + Orthophosphate (R00582, EC 3.1.3.3). Catalysed by phosphoserine phosphatase: H733_1417.

[Further reactions]
* L-Aspartate 4-semialdehyde => L-2,4-Diaminobutanoate. L-Glutamate + L-Aspartate 4-semialdehyde <=> 2-Oxoglutarate + L-2,4-Diaminobutanoate (R06977, EC 2.6.1.76). Catalysed by diaminobutyrate-2-oxoglutarate transaminase: H733_1488.
* Glycine <=> L-Serine. 5,10-Methylenetetrahydrofolate + Glycine + H2O <=> Tetrahydrofolate + L-Serine (R00945, EC 2.1.2.1). Catalysed by glycine hydroxymethyltransferase: H733_1555.
* L-Serine => Pyruvate. L-Serine <=> Pyruvate + Ammonia (R00220, EC 4.3.1.17, 4.3.1.19). Catalysed by L-serine dehydratase: H733_0184; threonine dehydratase: H733_1715.
* Dihydrolipoylprotein => Lipoylprotein. Dihydrolipoylprotein + NAD+ <=> Lipoylprotein + NADH + H+ (R03815, EC 1.8.1.4). Catalysed by dihydrolipoyl dehydrogenase: H733_0850.
* L-2,4-Diaminobutanoate => 1,3-Diaminopropane. L-2,4-Diaminobutanoate <=> 1,3-Diaminopropane + CO2 (R07650, EC 4.1.1.86). Catalysed by L-2,4-diaminobutyrate decarboxylase: H733_1489.
* L-Threonine => 2-Oxobutanoate. L-Threonine <=> 2-Oxobutanoate + Ammonia (R00996, EC 4.3.1.19). Catalysed by threonine dehydratase: H733_1715.
* L-Serine => Phosphatidylserine. CDP-diacylglycerol + L-Serine <=> CMP + Phosphatidylserine (R01800, EC 2.7.8.8). Catalysed by CDP-diacylglycerol---serine O-phosphatidyltransferase: H733_0318.
* L-Serine => L-Tryptophan. L-Serine + Indoleglycerol phosphate <=> L-Tryptophan + D-Glyceraldehyde 3-phosphate + H2O (R02722, EC 4.2.1.20). Catalysed by tryptophan synthase alpha chain: trpA (H733_1012); tryptophan synthase beta chain: trpB (H733_1013).
* D-Glycerate <=> Hydroxypyruvate. D-Glycerate + NAD+ <=> Hydroxypyruvate + NADH + H+ (R01388, EC 1.1.1.29). Catalysed by glycerate dehydrogenase: H733_1146.
* D-Glycerate => 2-Phospho-D-glycerate. D-Glycerate + ATP <=> 2-Phospho-D-glycerate + ADP (R08572, EC 2.7.1.165). Catalysed by glycerate 2-kinase: H733_0644.
* 2-Phospho-D-glycerate <=> 3-Phospho-D-glycerate (R01518, EC 5.4.2.11). Catalysed by 2,3-bisphosphoglycerate-dependent phosphoglycerate mutase: H733_1696.

[Modules complete in this genome]
* Serine biosynthesis, glycerate-3P => serine (M00020)
* Threonine biosynthesis, aspartate => homoserine => threonine (M00018)
